ML_bin_13_pep (JianfengLiu1/Biohydrogen_GEMs_iMeta): Central Metabolism
Organism: an organism or community that the file does not name
3 reactions and 4 genes.
The model file names no subsystems; reactions are grouped by the subsystem or pathway that their identifiers have in BiGG, VMH, KEGG or MetaCyc, so a group may be only a fragment of its pathway.

- 3-Hydroxypropanal + H+ + NADH <=> 1,3-Propanediol + NAD+ in the cytosol. 1,3-propanediol dehydrogenase (EC 1.1.1.202), encoded by ML_bin_13_GM000191. Rhea 23188, 23189; KEGG R03119; MetaNetX MNXR94691.
- Myo-Inositol + NAD+ => 2-Inosose + H+ + NADH in the cytosol. Inositol 2-dehydrogenase (EC 1.1.1.18), encoded by ML_bin_13_GM000320 or ML_bin_13_GM001668. Rhea 16949, 16950; KEGG R01183; MetaNetX MNXR100842.
- ATP + Phosphate + Pyruvate => AMP + H+ + Phosphoenolpyruvate + Diphosphate in the cytosol. Pyruvate,phosphate dikinase. (EC 2.7.9.1), encoded by ML_bin_13_GM001224. Rhea 10756, 10757; KEGG R00206; MetaNetX MNXR103107.